Phospholipid Biosynthesis CL(14:1(11Z)/14:1(11Z)/16:1(9Z)/18:1(11Z)) (PW758675)

Organism: Escherichia coli
Category: Metabolic

Description
Phospholipids are membrane components in E. coli. The major phospholipids of E. coli are phosphatidylethanolamine, phosphatidylglycerol and cardiolipin. All phospholipids contain sn-glycerol-3-phosphate esterified with fatty acids at the sn-1 and sn-2 positions. The reaction starts from a glycerone phosphate (dihydroxyacetone phosphate) produced in glycolysis. The glycerone phosphate is transformed to a sn-glycerol 3-phosphate (glycerol 3 phosphate) by NADPH driven glycerol-3-phosphate dehydrogenase. Sn-glycerol 3-phosphate is transformed to a 1-acyl-sn-glycerol 3-phosphate(1-oleyl-2-lyso-phosphatidate , 1-palmitoylglycerol 3-phosphate , 1-stearoyl-sn-glycerol 3-phosphate). This can be achieve by a sn-glycerol-3-phosphate 1-0-acyltransferase that interacts either with a long-chain acyl-CoA or with an acyl-[acp]. The 1-acyl-sn-glycerol 3-phosphate is transformed into a 1,2-diacyl-sn-glycerol 3-phosphate through a 1-acylglycerol-3-phosphate O-acyltransferase. This compound is then converted into a CPD-diacylglycerol through a CTP (phosphatidate cytididyltransferase. CPD-diacylglycerol can be transformed either to a L-1-phosphatidylserine or a L-1-phosphatidylglycerol-phosphate through a phosphatidylserine synthase or a phosphatidylglycerophosphate synthase respectively. The L-1-phosphatidylserine transforms into L-1-phosphatidylethanolamine through a phosphatidylserine decarboxylase, o the other hand L-1-phosphatidylglycerol-phosphate gets transformed into a L-1-phosphatidyl-glycerol through a phosphatidylglycerophosphatase. These 2 products combines produce a cardiolipin and a ethanolamine. The L-1 phosphatidyl-glycerol can also interact with cardiolipin synthase resulting in a glycerol and a cardiolipin.

References
PMID 26443744